Pathway: Propanoate metabolism - Thermotoga sp. Cell2
KEGG pathway thz00640
Organism: Thermotoga sp. Cell2 (Prokaryotes > Bacteria > Thermotogota > Thermotoga)
The steps and any description are KEGG's general ones. This genome's genes are matched to them by orthology.
Class: Metabolism > Carbohydrate metabolism

[Reactions]
* Propanoyl-CoA => 2-Oxobutanoate. 2 Oxidized ferredoxin + 2-Oxobutanoate + CoA <=> 2 Reduced ferredoxin + Propanoyl-CoA + CO2 + 2 H+ (R01199, EC 1.2.7.1). Catalysed by pyruvate ferredoxin oxidoreductase alpha subunit: CELL2_04705; pyruvate ferredoxin oxidoreductase beta subunit: CELL2_04700; pyruvate ferredoxin oxidoreductase delta subunit: CELL2_04710; pyruvate ferredoxin oxidoreductase gamma subunit: CELL2_04715.
* Propanoyl phosphate <=> Propanoyl-CoA. Propanoyl-CoA + Orthophosphate <=> Propanoyl phosphate + CoA (R00921, EC 2.3.1.8). Catalysed by phosphate acetyltransferase: CELL2_08410; putative phosphotransacetylase: CELL2_02865.
* Enzyme N6-(dihydrolipoyl)lysine => Enzyme N6-(lipoyl)lysine. Enzyme N6-(dihydrolipoyl)lysine + NAD+ <=> Enzyme N6-(lipoyl)lysine + NADH + H+ (R07618, EC 1.8.1.4). Catalysed by dihydrolipoyl dehydrogenase: CELL2_02810.
* Propanoate <=> Propanoyl phosphate. ATP + Propanoate <=> ADP + Propanoyl phosphate (R01353, EC 2.7.2.1). Catalysed by acetate kinase: CELL2_03385.
* 2-Hydroxybutanoic acid <=> 2-Oxobutanoate. 2-Hydroxybutanoic acid + NAD+ <=> 2-Oxobutanoate + NADH + H+ (R01000, EC 1.1.1.27). Catalysed by L-lactate dehydrogenase: CELL2_04825.
* Glycerone phosphate => Methylglyoxal. Glycerone phosphate <=> Methylglyoxal + Orthophosphate (R01016, EC 4.2.3.3). Catalysed by methylglyoxal synthase: mgsA (CELL2_08165).

[Compounds on the reference map, across all species]
Acetyl-CoA; Succinate; Thiamin diphosphate; Malonyl-CoA; Succinyl-CoA; beta-Alanine; Propanoyl-CoA; 2-Oxobutanoate; Glycerone phosphate; Propanoate; (S)-Lactate; 3-Oxopropanoate; (S)-Lactaldehyde; Propanal; Acrylic acid; Methylglyoxal; Propane-1,2-diol; (S)-Methylmalonyl-CoA; Propynoate; Lactoyl-CoA; Propenoyl-CoA; 3-Hydroxypropanoate; (R)-Methylmalonyl-CoA; Methylmalonate; 2-Methylcitrate; beta-Alanyl-CoA; Propanoyl phosphate; (Z)-But-2-ene-1,2,3-tricarboxylate; (2S,3R)-3-Hydroxybutane-1,2,3-tricarboxylate; Hydroxyacetone; 3-Hydroxypropionyl-CoA; Propane-1-ol; Propionyladenylate; 2-Hydroxybutanoic acid; 3-Oxopropionyl-CoA; (S)-Methylmalonate semialdehyde; Enzyme N6-(lipoyl)lysine; Enzyme N6-(dihydrolipoyl)lysine; 2-(alpha-Hydroxypropyl)thiamine diphosphate; Enzyme N6-(S-propyldihydrolipoyl)lysine; 2-Methyl-trans-aconitate

[Related pathways]
* Glycolysis / Gluconeogenesis; Citrate cycle (TCA cycle); Glycine, serine and threonine metabolism; Cysteine and methionine metabolism; Valine, leucine and isoleucine degradation; beta-Alanine metabolism; Pyruvate metabolism; C5-Branched dibasic acid metabolism; Pantothenate and CoA biosynthesis
